# Biosynthesis of secondary metabolites - Ictidomys tridecemlineatus (thirteen-lined ground squirrel) (part 2 of 3)
KEGG pathway iti01110
Organism: Ictidomys tridecemlineatus (thirteen-lined ground squirrel) (Eukaryotes > Animals > Mammals > Rodents)
Derived from the reference map by orthology, which does not show that the pathway is active here.

Further reactions:
Oxaloacetate <=> Phosphoenolpyruvate. ITP + Oxaloacetate <=> IDP + Phosphoenolpyruvate + CO2 (R00726, EC 4.1.1.32). Catalysed by phosphoenolpyruvate carboxykinase (GTP): Pck1, Pck2.
Sinapyl alcohol <=> Syringyl lignin (R03919, EC 1.11.1.7). Catalysed by peroxiredoxin 6: Prdx6 (101964514).
3,4-Dihydroxy-L-phenylalanine <=> Dopamine. 3,4-Dihydroxy-L-phenylalanine <=> Dopamine + CO2 (R02080, EC 4.1.1.28). Catalysed by aromatic-L-amino-acid/L-tryptophan decarboxylase: Ddc.
Dopamine <=> 3,4-Dihydroxyphenylacetaldehyde. Dopamine + H2O + Oxygen <=> 3,4-Dihydroxyphenylacetaldehyde + Ammonia + Hydrogen peroxide (R04300, EC 1.4.3.21, 1.4.3.4). Catalysed by monoamine oxidase: Maoa (101973993), Maob (101974275); primary-amine oxidase: 101973421, 101973899, 101978482.
L-Tyrosine <=> 3-(4-Hydroxyphenyl)pyruvate. L-Tyrosine + H2O + Oxygen <=> 3-(4-Hydroxyphenyl)pyruvate + Ammonia + Hydrogen peroxide (R00729, EC 1.4.3.2). Catalysed by L-amino-acid oxidase: Il4i1 (101957942), 101974333, 101978314, 120885622.
L-Tyrosine <=> 3,4-Dihydroxy-L-phenylalanine. L-Tyrosine + Oxygen <=> 3,4-Dihydroxy-L-phenylalanine + H2O (R00731, EC 1.14.18.1). Catalysed by tyrosinase: Tyr (101963196).
L-Tyrosine <=> 3-(4-Hydroxyphenyl)pyruvate. L-Tyrosine + 2-Oxoglutarate <=> 3-(4-Hydroxyphenyl)pyruvate + L-Glutamate (R00734, EC 2.6.1.1, 2.6.1.5). Catalysed by tyrosine aminotransferase: Tat; aspartate aminotransferase, cytoplasmic: Got1l1, Got1; aspartate aminotransferase, mitochondrial: 101962681.
L-Tyrosine <=> Tyramine. L-Tyrosine <=> Tyramine + CO2 (R00736, EC 4.1.1.28). Catalysed by aromatic-L-amino-acid/L-tryptophan decarboxylase: Ddc.
Tyramine <=> Dopamine. Tyramine + Oxygen + NADH + H+ <=> Dopamine + NAD+ + H2O (R02383, EC 1.14.18.1). Catalysed by tyrosinase: Tyr.
L-Tyrosine <=> 3,4-Dihydroxy-L-phenylalanine. L-Tyrosine + Tetrahydrobiopterin + Oxygen <=> 3,4-Dihydroxy-L-phenylalanine + 4a-Hydroxytetrahydrobiopterin (R07212, EC 1.14.16.2). Catalysed by tyrosine 3-monooxygenase: Th (101966576).
Coniferyl alcohol <=> Guaiacyl lignin (R02596, EC 1.11.1.7). Catalysed by peroxiredoxin 6: Prdx6.
4-Coumaryl alcohol <=> p-Hydroxyphenyl lignin (R04007, EC 1.11.1.7). Catalysed by peroxiredoxin 6: Prdx6.
Dimethylallyl diphosphate <=> tRNA containing 6-isopentenyladenosine. Dimethylallyl diphosphate + tRNA adenine <=> Diphosphate + tRNA containing 6-isopentenyladenosine (R01122, EC 2.5.1.75). Catalysed by tRNA dimethylallyltransferase: Trit1 (101965200).
Menaquinone <=> Menaquinol. Menaquinone + H+ + NADH <=> Menaquinol + NAD+ (R02964, EC 1.6.5.2). Catalysed by NAD(P)H dehydrogenase (quinone): Nqo1 (101974146).
Menaquinol <=> 2,3-Epoxymenaquinone. 2,3-Epoxymenaquinone + Gla protein + H2O <=> Menaquinol + Gla protein precursor + CO2 + Oxygen (R09991, EC 4.1.1.90). Catalysed by vitamin K-dependent gamma-carboxylase: Ggcx (101955634).
Menaquinone <=> 2,3-Epoxymenaquinone. 2,3-Epoxymenaquinone + Dithiothreitol <=> Menaquinone + Oxidized dithiothreitol + H2O (R09992, EC 1.17.4.4). Catalysed by vitamin-K-epoxide reductase (warfarin-sensitive): Vkorc1 (101962475), Vkorc1l1 (101972389).
Phylloquinol <=> Phylloquinone. Phylloquinone + NADH + H+ <=> Phylloquinol + NAD+ (R03816, EC 1.6.5.2). Catalysed by NAD(P)H dehydrogenase (quinone): Nqo1.
Phylloquinone <=> Vitamin K1 epoxide. Phylloquinone + Oxidized dithiothreitol + H2O <=> Vitamin K1 epoxide + Dithiothreitol (R03511, EC 1.17.4.4). Catalysed by vitamin-K-epoxide reductase (warfarin-sensitive): Vkorc1, Vkorc1l1.
Phylloquinol <=> Vitamin K1 epoxide. Gla protein + Vitamin K1 epoxide + H2O <=> Gla protein precursor + Phylloquinol + CO2 + Oxygen (R05144, EC 4.1.1.90). Catalysed by vitamin K-dependent gamma-carboxylase: Ggcx.
L-Histidine <=> Histamine. L-Histidine <=> Histamine + CO2 (R01167, EC 4.1.1.22). Catalysed by histidine decarboxylase: Hdc (101976764).
2-Oxoglutarate <=> Succinyl-CoA. 2-Oxoglutarate + CoA + NAD+ <=> Succinyl-CoA + CO2 + NADH + H+ (R08549, EC 1.2.1.105). Catalysed by 2-oxoglutarate dehydrogenase E1 component: Ogdhl (101959771), Ogdh (101960738); dihydrolipoyl dehydrogenase: Dld; 2-oxoglutarate dehydrogenase E2 component (dihydrolipoamide succinyltransferase): Dlst (101957217).
L-Glutamate <=> L-Glutamyl 5-phosphate. ATP + L-Glutamate <=> ADP + L-Glutamyl 5-phosphate (R00239, EC 2.7.2.11). Catalysed by delta-1-pyrroline-5-carboxylate synthetase: Aldh18a1 (101975532).
L-Glutamate <=> N-Acetyl-L-glutamate. Acetyl-CoA + L-Glutamate <=> CoA + N-Acetyl-L-glutamate (R00259, EC 2.3.1.1). Catalysed by N-acetylglutamate synthase: Nags (101970751).
Uroporphyrinogen I <=> Coproporphyrinogen I. Uroporphyrinogen I <=> Coproporphyrinogen I + 4 CO2 (R04972, EC 4.1.1.37). Catalysed by uroporphyrinogen decarboxylase: Urod.
Coproporphyrinogen III <=> Coproporphyrin III. Coproporphyrinogen III + 3 Oxygen <=> Coproporphyrin III + 3 Hydrogen peroxide (R04178, EC 1.3.3.15). Catalysed by protoporphyrinogen/coproporphyrinogen III oxidase: Ppox.
Heme <=> Biliverdin. Heme + 3 [Reduced NADPH---hemoprotein reductase] + 3 Oxygen <=> Biliverdin + CO + Fe2+ + 3 [Oxidized NADPH---hemoprotein reductase] + 3 H2O (R00311, EC 1.14.14.18). Catalysed by heme oxygenase 1: Hmox1 (101956544).
Heme <=> Heme O. Heme + H2O + trans,trans-Farnesyl diphosphate <=> Heme O + Diphosphate (R07411, EC 2.5.1.141). Catalysed by heme o synthase: Cox10 (101967907).
Heme O <=> Heme A. Heme O + H2O + 2 Acceptor <=> Heme A + 2 Reduced acceptor (R07412, EC 1.17.99.9). Catalysed by heme a synthase: Cox15 (101959085).
3-Phospho-D-glycerate <=> 3-Phospho-D-glyceroyl phosphate. ATP + 3-Phospho-D-glycerate <=> ADP + 3-Phospho-D-glyceroyl phosphate (R01512, EC 2.7.2.3). Catalysed by phosphoglycerate kinase: Pgk1 (101961064), 101964802, 101965100, 101965682, 101968066.
3-Phospho-D-glycerate <=> 3-Phosphonooxypyruvate. 3-Phospho-D-glycerate + NAD+ <=> 3-Phosphonooxypyruvate + NADH + H+ (R01513, EC 1.1.1.95). Catalysed by D-3-phosphoglycerate dehydrogenase / 2-oxoglutarate reductase: Phgdh (101961176).
L-Serine <=> Pyruvate. L-Serine <=> Pyruvate + Ammonia (R00220, EC 4.3.1.17, 4.3.1.19). Catalysed by L-serine/L-threonine ammonia-lyase: Sds (101962992), Sdsl (101963274).
L-Serine <=> O-Phospho-L-serine. O-Phospho-L-serine + H2O <=> L-Serine + Orthophosphate (R00582, EC 3.1.3.3). Catalysed by phosphoserine phosphatase: Psph (101978024).
O-Phospho-L-serine <=> 3-Phosphonooxypyruvate. O-Phospho-L-serine + 2-Oxoglutarate <=> 3-Phosphonooxypyruvate + L-Glutamate (R04173, EC 2.6.1.52). Catalysed by phosphoserine aminotransferase: Psat1 (101974314).
L-Serine <=> L-Cysteine. L-Serine + Hydrogen sulfide <=> L-Cysteine + H2O (R00891, EC 4.2.1.22). Catalysed by cystathionine beta-synthase: Cbs (101967088).
L-Serine <=> L-Cystathionine. L-Serine + L-Homocysteine <=> L-Cystathionine + H2O (R01290, EC 4.2.1.22). Catalysed by cystathionine beta-synthase: Cbs.
L-Cystathionine <=> L-Cysteine. L-Cystathionine + H2O <=> L-Cysteine + Ammonia + 2-Oxobutanoate (R01001, EC 4.4.1.1). Catalysed by cystathionine gamma-lyase: Cth (101970948).
L-Cystathionine <=> L-Homocysteine. L-Cystathionine + H2O <=> L-Homocysteine + Ammonia + Pyruvate (R01286, EC 4.4.1.13). Catalysed by kynurenine---oxoglutarate transaminase / cysteine-S-conjugate beta-lyase / glutamine---phenylpyruvate transaminase: Kyat3 (101958148), Kyat1 (101972837).
L-Homocysteine <=> L-Methionine. 5-Methyltetrahydrofolate + L-Homocysteine <=> Tetrahydrofolate + L-Methionine (R00946, EC 2.1.1.13). Catalysed by 5-methyltetrahydrofolate--homocysteine methyltransferase: Mtr (101961115).
2-Oxo-5-methylthiopentanoic acid <=> Homomethionine. 2-Oxo-5-methylthiopentanoic acid + L-Amino acid <=> Homomethionine + 2-Oxo acid (R08622, EC 2.6.1.-). Catalysed by branched-chain amino acid aminotransferase: Bcat1, 101971073, Bcat2.
L-Homocysteine <=> L-Methionine. Betaine + L-Homocysteine <=> N,N-Dimethylglycine + L-Methionine (R02821, EC 2.1.1.5). Catalysed by betaine-homocysteine S-methyltransferase: Bhmt (101972215).
L-Homocysteine <=> L-Methionine. S-Methyl-L-methionine + L-Homocysteine <=> 2 L-Methionine (R11063, EC 2.1.1.10). Catalysed by homocysteine S-methyltransferase: Bhmt2 (101971919).
D-Glycerate <=> 2-Phospho-D-glycerate. D-Glycerate + ATP <=> 2-Phospho-D-glycerate + ADP (R08572, EC 2.7.1.165). Catalysed by glycerate 2-kinase: Glyctk (101962482).
2-Phospho-D-glycerate <=> Phosphoenolpyruvate. 2-Phospho-D-glycerate <=> Phosphoenolpyruvate + H2O (R00658, EC 4.2.1.11). Catalysed by enolase 1/2/3: Eno3 (101966656), Eno1 (101975905), Eno2 (101978153); enolase 4: Eno4 (101955061).
2-Phospho-D-glycerate <=> 3-Phospho-D-glycerate (R01518, EC 5.4.2.11). Catalysed by 2,3-bisphosphoglycerate-dependent phosphoglycerate mutase: Pgam2 (101957104), Pgam1 (101968947); bisphosphoglycerate/phosphoglycerate mutase: Bpgm (101973452).
Ammonia <=> L-Glutamine. L-Glutamine + H2O <=> L-Glutamate + Ammonia (R00256, EC 3.5.1.2, 6.3.5.5). Catalysed by glutaminase: Gls2 (101962133), Gls (101978199); carbamoyl-phosphate synthase / aspartate carbamoyltransferase / dihydroorotase: Cad.
L-Proline <=> (S)-1-Pyrroline-5-carboxylate. L-Proline + NAD+ <=> (S)-1-Pyrroline-5-carboxylate + NADH + H+ (R01248, EC 1.5.1.2). Catalysed by pyrroline-5-carboxylate reductase: Pycr2 (101961825), Pycr3 (101963273), Pycr1 (101966449).
L-Proline <=> (S)-1-Pyrroline-5-carboxylate. L-Proline + NADP+ <=> (S)-1-Pyrroline-5-carboxylate + NADPH + H+ (R01251, EC 1.5.1.2). Catalysed by pyrroline-5-carboxylate reductase: Pycr2, Pycr3, Pycr1.
L-Proline <=> (S)-1-Pyrroline-5-carboxylate. L-Proline + Quinone <=> (S)-1-Pyrroline-5-carboxylate + Hydroquinone (R01253, EC 1.5.5.2). Catalysed by proline dehydrogenase: Prodh (101964315).
ATP + Glycerol <=> ADP + sn-Glycerol 3-phosphate (R00847, EC 2.7.1.30). Catalysed by glycerol kinase: Gk (101957916), Gk2 (101968378).
ATP + Glycerone <=> ADP + Glycerone phosphate (R01011, EC 2.7.1.29). Catalysed by triose/dihydroxyacetone kinase / FAD-AMP lyase (cyclizing): Tkfc (101974856).
ADP <=> ATP. ATP + H2O <=> ADP + Orthophosphate (R00086, EC 3.6.1.15, 3.6.1.5, 3.6.1.-). Catalysed by adenosinetriphosphatase: Entpd2 (101955034); apyrase: Entpd3 (101957289), Entpd8 (101971742), 101974505, 101974791; nucleoside-triphosphatase: Ntpcr (101959120).
ATP + 1-Acylglycerol <=> ADP + 1-Acyl-sn-glycerol 3-phosphate (R02757, EC 2.7.1.94). Catalysed by acylglycerol kinase: Agk (101972126).
Links 1-Acylglycerol and Glycerol. 1-Acylglycerol + H2O <=> Glycerol + Fatty acid (R01351, EC 3.1.1.23). Catalysed by acylglycerol lipase: Mgll (101965013); abhydrolase domain-containing protein 16A: Abhd16a (101960821).
Links Glycerol and D-Glyceraldehyde. Glycerol + NAD+ <=> D-Glyceraldehyde + NADH + H+ (R01036, EC 1.1.1.21). Catalysed by aldehyde reductase: Akr1b10 (101962968), 101973436, Akr1b1 (101973741).
Links D-Glyceraldehyde and D-Glycerate. D-Glyceraldehyde + NAD+ + H2O <=> D-Glycerate + NADH + H+ (R01752, EC 1.2.1.3). Catalysed by aldehyde dehydrogenase (NAD+): Aldh16a1, Aldh1b1, Aldh3a2, Aldh2; aldehyde dehydrogenase family 9 member A1: Aldh9a1; aldehyde dehydrogenase family 7 member A1: Aldh7a1.
Links Glycerol and Triacylglycerol. Glycerol + Fatty acid <=> Triacylglycerol (R01350, EC 3.1.1.34). Catalysed by lipoprotein lipase: Lpl (101969304).
Links Triacylglycerol and 1,2-Diacyl-sn-glycerol. Triacylglycerol + H2O <=> 1,2-Diacyl-sn-glycerol + Fatty acid (R02250, EC 3.1.1.3). Catalysed by bile salt-stimulated lipase: Cel (101966871); patatin-like phospholipase domain-containing protein 3: Pnpla3 (101965094); pancreatic triacylglycerol lipase: 101954791, 101971467; pancreatic lipase-related protein 1: Pnliprp1 (101971183); pancreatic lipase-related protein 2: 101971765; gastric triacylglycerol lipase: Lipf (101956326); patatin-like phospholipase domain-containing protein 2: Pnpla2 (101963589); hepatic triacylglycerol lipase: Lipc (101970404); endothelial lipase: Lipg (101965427).
1,2-Diacyl-sn-glycerol <=> Phosphatidate. Phosphatidate + H2O <=> 1,2-Diacyl-sn-glycerol + Orthophosphate (R02239, EC 3.1.3.4). Catalysed by phospholipid phosphatase: Plpp3 (101957432), Plpp1 (101960063), Plpp2 (101968154); phosphatidate phosphatase LPIN: Lpin2 (101969420), Lpin1 (101974557), Lpin3 (101978692); diacylglycerol diphosphate phosphatase / phosphatidate phosphatase: Plpp4 (101954790), Plpp5 (101976103).
Phosphatidylserine <=> Phosphatidylethanolamine. Phosphatidylserine <=> Phosphatidylethanolamine + CO2 (R02055, EC 4.1.1.65). Catalysed by phosphatidylserine decarboxylase: Pisd (101976961).
Phosphatidylethanolamine <=> Phosphatidate. Phosphatidylethanolamine + H2O <=> Ethanolamine + Phosphatidate (R02051, EC 3.1.4.4). Catalysed by phospholipase D1/2: Pld2 (101968854), Pld1 (101972224); phospholipase D3/4: Pld3 (101961473), Pld4 (101968944).
Phosphatidate <=> CDP-diacylglycerol. CTP + Phosphatidate <=> Diphosphate + CDP-diacylglycerol (R01799, EC 2.7.7.41). Catalysed by phosphatidate cytidylyltransferase: Cds2 (101958075), Cds1 (101967142).
Phosphatidylcholine <=> Phosphatidate. Phosphatidylcholine + H2O <=> Phosphatidate + Choline (R01310, EC 3.1.4.4). Catalysed by phospholipase D1/2: Pld2, Pld1; phospholipase D3/4: Pld3, Pld4.
Phosphatidate <=> 1-Acyl-sn-glycerol 3-phosphate. Phosphatidate + CoA <=> 1-Acyl-sn-glycerol 3-phosphate + Acyl-CoA (R02241, EC 2.3.1.51). Catalysed by lysophosphatidate acyltransferase: Agpat1 (101974047), Agpat2 (101978238); lysocardiolipin and lysophospholipid acyltransferase: Lclat1 (101958170); lysophospholipid acyltransferase 1/2: Mboat2 (101967958), Mboat1 (101978117); lysophosphatidic acid acyltransferase / lysophosphatidylinositol acyltransferase: Agpat3 (101964178), Agpat4 (101967159); lysophosphatidiate acyltransferase: Agpat5 (101977670).
1,2-Diacyl-sn-glycerol <=> Phosphatidate. ATP + 1,2-Diacyl-sn-glycerol <=> ADP + Phosphatidate (R02240, EC 2.7.1.107). Catalysed by diacylglycerol kinase (ATP): Dgkk (101956902), Dgkz (101958207), Dgkh (101965304), Dgkq (101968490), Dgkb (101973066), Dgkg (101974679), Dgki (101975242), Dgkd (101975316), Dgka (101976937).
Links Triacylglycerol and 1,2-Diacyl-sn-glycerol. Triacylglycerol + CoA <=> 1,2-Diacyl-sn-glycerol + Acyl-CoA (R02251, EC 2.3.1.20). Catalysed by diacylglycerol O-acyltransferase 1: Dgat1 (101976287); diacylglycerol O-acyltransferase 2: Dgat2 (101959140); 2-acylglycerol O-acyltransferase 3: Mogat3 (101958961).
Phosphatidylcholine <=> (9Z,12Z,15Z)-Octadecatrienoic acid. Phosphatidylcholine + H2O <=> 1-Acyl-sn-glycero-3-phosphocholine + (9Z,12Z,15Z)-Octadecatrienoic acid (R07859, EC 3.1.1.4). Catalysed by secretory phospholipase A2: Pla2g1b (101955131), 101960864, Pla2g12a (101972308), Pla2g12b (101973527), Pla2g3 (101973693), Pla2g2f (101975825), Pla2g2c (101976106), Pla2g2a (101977048), Pla2g5 (101977331), Pla2g2d (101977604); phospholipase B1, membrane-associated: Plb1 (101961799); cytosolic phospholipase A2: Pla2g4b (101955436), Pla2g4d (101956312), Pla2g4a (101958450), Pla2g4e (101972153), Pla2g4f (101972421), Pla2g4c (101973859); calcium-independent phospholipase A2: Pla2g6 (101968308); HRAS-like suppressor 3: 101955561, 101956431, Plaat3 (101961078).
Phosphatidylcholine <=> (9Z,12Z,15Z)-Octadecatrienoic acid. Phosphatidylcholine + H2O <=> 2-Acyl-sn-glycero-3-phosphocholine + (9Z,12Z,15Z)-Octadecatrienoic acid (R07860, EC 3.1.1.32). Catalysed by HRAS-like suppressor 3: 101955561, 101956431, Plaat3.
Phosphatidylethanolamine <=> 1,2-Diacyl-sn-glycerol. Phosphatidylethanolamine + H2O <=> 1,2-Diacyl-sn-glycerol + Ethanolamine phosphate (R02052, EC 3.1.4.62). Catalysed by sphingomyelin synthase / ceramide phosphoethanolamine synthase / phosphatidylethanolamine phospholipase C: Sgms1 (101958907), Sgms2 (101973414); ceramide phosphoethanolamine synthase / phosphatidylethanolamine phospholipase C: Samd8 (101961535).
Phosphatidylethanolamine <=> Phosphatidyl-N-methylethanolamine. S-Adenosyl-L-methionine + Phosphatidylethanolamine <=> S-Adenosyl-L-homocysteine + Phosphatidyl-N-methylethanolamine (R02056, EC 2.1.1.17). Catalysed by phosphatidylethanolamine/phosphatidyl-N-methylethanolamine N-methyltransferase: Pemt (101963287).
Phosphatidyl-N-methylethanolamine <=> Phosphatidyl-N-dimethylethanolamine. S-Adenosyl-L-methionine + Phosphatidyl-N-methylethanolamine <=> S-Adenosyl-L-homocysteine + Phosphatidyl-N-dimethylethanolamine (R03424, EC 2.1.1.71). Catalysed by phosphatidylethanolamine/phosphatidyl-N-methylethanolamine N-methyltransferase: Pemt.
Phosphatidyl-N-dimethylethanolamine <=> Phosphatidylcholine. S-Adenosyl-L-methionine + Phosphatidyl-N-dimethylethanolamine <=> S-Adenosyl-L-homocysteine + Phosphatidylcholine (R01320, EC 2.1.1.71). Catalysed by phosphatidylethanolamine/phosphatidyl-N-methylethanolamine N-methyltransferase: Pemt.
Phosphatidylethanolamine <=> 1,2-Diacyl-sn-glycerol. CDP-ethanolamine + 1,2-Diacyl-sn-glycerol <=> CMP + Phosphatidylethanolamine (R02057, EC 2.7.8.1). Catalysed by ethanolaminephosphotransferase: Selenoi (101955181); choline/ethanolamine phosphotransferase: Cept1 (101967991).
Phosphatidylserine <=> Phosphatidylethanolamine. Phosphatidylethanolamine + L-Serine <=> Phosphatidylserine + Ethanolamine (R07376, EC 2.7.8.29). Catalysed by phosphatidylserine synthase 2: Ptdss2 (101968304).
ADP <=> ATP. ATP + NDP <=> ADP + Nucleoside triphosphate (R00331, EC 2.7.4.6). Catalysed by nucleoside-diphosphate kinase: 101972188, Nme2 (101972645), Nme3 (101973762), Nme7 (101975943), Nme6 (101976631), Nme4 (101978096); adenylate/nucleoside-diphosphate kinase: Ak9 (101971041).
L-Ornithine <=> L-Glutamate 5-semialdehyde. L-Ornithine + 2-Oxoglutarate <=> L-Glutamate 5-semialdehyde + L-Glutamate (R00667, EC 2.6.1.13). Catalysed by ornithine--oxo-acid transaminase: Oat (101960842).
L-Glutamate 5-semialdehyde <=> L-Glutamyl 5-phosphate. L-Glutamate 5-semialdehyde + Orthophosphate + NADP+ <=> L-Glutamyl 5-phosphate + NADPH + H+ (R03313, EC 1.2.1.41). Catalysed by delta-1-pyrroline-5-carboxylate synthetase: Aldh18a1.
L-Ornithine <=> Putrescine. L-Ornithine <=> Putrescine + CO2 (R00670, EC 4.1.1.17). Catalysed by ornithine decarboxylase: 101963087, Odc1 (101970253).
N-Methylputrescine <=> 1-Methylpyrrolinium. N-Methylputrescine + Oxygen + H+ <=> 1-Methylpyrrolinium + Hydrogen peroxide + Ammonia (R04027, EC 1.4.3.21). Catalysed by primary-amine oxidase: 101973421, 101973899, 101978482.
S-Adenosylmethioninamine + Putrescine <=> Spermidine. S-Adenosylmethioninamine + Putrescine <=> 5'-Methylthioadenosine + Spermidine (R01920, EC 2.5.1.16). Catalysed by spermidine synthase: Srm (101977224).
sn-Glycerol 3-phosphate <=> Glycerone phosphate. sn-Glycerol 3-phosphate + NAD+ <=> Glycerone phosphate + NADH + H+ (R00842, EC 1.1.1.8). Catalysed by glycerol-3-phosphate dehydrogenase (NAD+): Gpd1 (101955193), Gpd1l (101968280), 101971485.
sn-Glycerol 3-phosphate <=> Glycerone phosphate. sn-Glycerol 3-phosphate + FAD <=> Glycerone phosphate + FADH2 (R00848, EC 1.1.5.3). Catalysed by glycerol-3-phosphate dehydrogenase: Gpd2 (101965668).
sn-Glycerol 3-phosphate <=> 1-Acyl-sn-glycerol 3-phosphate. sn-Glycerol 3-phosphate + Acyl-CoA <=> 1-Acyl-sn-glycerol 3-phosphate + CoA (R00851, EC 2.3.1.15). Catalysed by glycerol-3-phosphate O-acyltransferase 1/2: Gpat2 (101958826), Gpam (101963494); glycerol-3-phosphate O-acyltransferase 3/4: Gpat4 (101960743), Gpat3 (101975275).
D-Ribulose 5-phosphate <=> D-Xylulose 5-phosphate (R01529, EC 5.1.3.1). Catalysed by ribulose-phosphate 3-epimerase: Rpe (101954886).
4-Hydroxy-3-polyprenylbenzoate <=> 3,4-Dihydroxy-5-polyprenylbenzoate. 4-Hydroxy-3-polyprenylbenzoate + 2 Reduced [2Fe-2S] ferredoxin + Oxygen + 2 H+ <=> 3,4-Dihydroxy-5-polyprenylbenzoate + 2 Oxidized [2Fe-2S] ferredoxin + H2O (R08770, EC 1.14.15.45). Catalysed by 4-hydroxy-3-polyprenylbenzoate 5-hydroxylase / 2-methoxy-6-polyprenylphenol 4-hydroxylase: Coq6 (101976423).
3,4-Dihydroxy-5-polyprenylbenzoate <=> 3-Methoxy-4-hydroxy-5-polyprenylbenzoate. 3,4-Dihydroxy-5-polyprenylbenzoate + S-Adenosyl-L-methionine <=> 3-Methoxy-4-hydroxy-5-polyprenylbenzoate + S-Adenosyl-L-homocysteine (R08771, EC 2.1.1.114). Catalysed by polyprenyldihydroxybenzoate methyltransferase / 3-demethylubiquinol 3-O-methyltransferase: Coq3 (101958804).
3-Methoxy-4-hydroxy-5-polyprenylbenzoate <=> 2-Polyprenyl-6-methoxyphenol. 3-Methoxy-4-hydroxy-5-polyprenylbenzoate <=> 2-Polyprenyl-6-methoxyphenol + CO2 (R08772, EC 4.1.1.130). Catalysed by 4-hydroxy-3-methoxy-5-polyprenylbenzoate decarboxylase: Coq4 (101965801).
2-Polyprenyl-6-methoxyphenol <=> 2-Polyprenyl-6-methoxy-1,4-benzoquinone. 2-Polyprenyl-6-methoxyphenol + Oxygen <=> 2-Polyprenyl-6-methoxy-1,4-benzoquinone + H2O (R08773, EC 1.14.13.-). Catalysed by 4-hydroxy-3-polyprenylbenzoate 5-hydroxylase / 2-methoxy-6-polyprenylphenol 4-hydroxylase: Coq6.
2-Polyprenyl-6-methoxy-1,4-benzoquinone <=> 2-Polyprenyl-3-methyl-6-methoxy-1,4-benzoquinone. 2-Polyprenyl-6-methoxy-1,4-benzoquinone + S-Adenosyl-L-methionine <=> 2-Polyprenyl-3-methyl-6-methoxy-1,4-benzoquinone + S-Adenosyl-L-homocysteine (R08774). Catalysed by 2-methoxy-6-polyprenyl-1,4-benzoquinol methylase: Coq5.
2-Polyprenyl-3-methyl-5-hydroxy-6-methoxy-1,4-benzoquinone <=> Ubiquinone. 2-Polyprenyl-3-methyl-5-hydroxy-6-methoxy-1,4-benzoquinone + S-Adenosyl-L-methionine <=> Ubiquinone + S-Adenosyl-L-homocysteine (R08781, EC 2.1.1.64). Catalysed by polyprenyldihydroxybenzoate methyltransferase / 3-demethylubiquinol 3-O-methyltransferase: Coq3.
2-Polyprenyl-3-methyl-6-methoxy-1,4-benzoquinone <=> 2-Polyprenyl-3-methyl-5-hydroxy-6-methoxy-1,4-benzoquinone. 2-Polyprenyl-3-methyl-6-methoxy-1,4-benzoquinone + NADH + Oxygen <=> 2-Polyprenyl-3-methyl-5-hydroxy-6-methoxy-1,4-benzoquinone + NAD+ + H2O (R13408, EC 1.14.13.253). Catalysed by 3-demethoxyubiquinone 3-hydroxylase (NADH): Coq7 (101966703).
D-Fructose 6-phosphate <=> D-Fructose 1,6-bisphosphate. ATP + D-Fructose 6-phosphate <=> ADP + D-Fructose 1,6-bisphosphate (R00756, EC 2.7.1.11). Catalysed by 6-phosphofructokinase 1: Pfkp (101957109), Pfkm (101962757), Pfkl (101963129).
D-Fructose 1,6-bisphosphate <=> Glycerone phosphate + D-Glyceraldehyde 3-phosphate (R01068, EC 4.1.2.13). Catalysed by fructose-bisphosphate aldolase, class I: Aldoc (101962195), Aldoa (101972084), 101974165, Aldob (101975693).
D-Glyceraldehyde 3-phosphate <=> Glycerone phosphate (R01015, EC 5.3.1.1). Catalysed by triosephosphate isomerase (TIM): Tpi1 (101954953).
D-Glyceraldehyde 3-phosphate <=> 3-Phospho-D-glyceroyl phosphate. D-Glyceraldehyde 3-phosphate + Orthophosphate + NAD+ <=> 3-Phospho-D-glyceroyl phosphate + NADH + H+ (R01061, EC 1.2.1.12). Catalysed by glyceraldehyde 3-phosphate dehydrogenase (phosphorylating): Gapdh (101963002), 101965577; glyceraldehyde-3-phosphate dehydrogenase (phosphorylating), spermatogenic: Gapdhs (101970073).
D-Glyceraldehyde 3-phosphate + D-Fructose 6-phosphate <=> D-Erythrose 4-phosphate + D-Xylulose 5-phosphate. D-Fructose 6-phosphate + D-Glyceraldehyde 3-phosphate <=> D-Erythrose 4-phosphate + D-Xylulose 5-phosphate (R01067, EC 2.2.1.1). Catalysed by transketolase: Tkt (101956606), Tktl2 (101966240), Tktl1 (101973976).
D-Glyceraldehyde 3-phosphate + Sedoheptulose 7-phosphate <=> D-Xylulose 5-phosphate + D-Ribose 5-phosphate. Sedoheptulose 7-phosphate + D-Glyceraldehyde 3-phosphate <=> D-Ribose 5-phosphate + D-Xylulose 5-phosphate (R01641, EC 2.2.1.1). Catalysed by transketolase: Tkt, Tktl2, Tktl1.
D-Ribose 5-phosphate <=> 5-Phospho-alpha-D-ribose 1-diphosphate. ATP + D-Ribose 5-phosphate <=> AMP + 5-Phospho-alpha-D-ribose 1-diphosphate (R01049, EC 2.7.6.1). Catalysed by ribose-phosphate pyrophosphokinase: Prps2 (101955912), 101960776, Prps1 (101963035), Prps1l1 (101977190).
D-Ribose 5-phosphate <=> D-Ribulose 5-phosphate (R01056, EC 5.3.1.6). Catalysed by ribose 5-phosphate isomerase A: Rpia (101973869).
D-Glyceraldehyde 3-phosphate + Sedoheptulose 7-phosphate <=> D-Erythrose 4-phosphate + D-Fructose 6-phosphate. Sedoheptulose 7-phosphate + D-Glyceraldehyde 3-phosphate <=> D-Erythrose 4-phosphate + D-Fructose 6-phosphate (R08575, EC 2.2.1.2). Catalysed by transaldolase: Taldo1 (101962264).
D-Fructose 6-phosphate <=> D-Fructose 1,6-bisphosphate. D-Fructose 1,6-bisphosphate + H2O <=> D-Fructose 6-phosphate + Orthophosphate (R00762, EC 3.1.3.11). Catalysed by fructose-1,6-bisphosphatase I: Fbp2 (101969233), Fbp1 (101969507).
L-2-Aminoadipate <=> 2-Oxoadipate. L-2-Aminoadipate + 2-Oxoglutarate <=> 2-Oxoadipate + L-Glutamate (R01939, EC 2.6.1.39). Catalysed by kynurenine/2-aminoadipate aminotransferase: Aadat (101971415).
2-Oxoadipate <=> Glutaryl-CoA. 2-Oxoadipate + CoA + NAD+ <=> Glutaryl-CoA + CO2 + NADH + H+ (R01933, EC 1.2.1.-). Catalysed by dihydrolipoyl dehydrogenase: Dld; 2-oxoglutarate dehydrogenase E2 component (dihydrolipoamide succinyltransferase): Dlst; 2-oxoadipate dehydrogenase E1 component: Dhtkd1 (101967355).
Glutaryl-CoA <=> Crotonoyl-CoA. Glutaryl-CoA + Electron-transferring flavoprotein <=> Crotonoyl-CoA + Reduced electron-transferring flavoprotein + CO2 (R02488, EC 1.3.8.6). Catalysed by glutaryl-CoA dehydrogenase: Gcdh (101961371).
L-2-Aminoadipate 6-semialdehyde <=> N6-(L-1,3-Dicarboxypropyl)-L-lysine. N6-(L-1,3-Dicarboxypropyl)-L-lysine + NAD+ + H2O <=> L-Glutamate + L-2-Aminoadipate 6-semialdehyde + NADH + H+ (R02313, EC 1.5.1.9). Catalysed by alpha-aminoadipic semialdehyde synthase: Aass (101973939).
